Cardiolipin Biosynthesis CL(18:4(6Z,9Z,12Z,15Z)/16:1(9Z)/16:0/18:4(6Z,9Z,12Z,15Z)) (SMP0219259)

Organism: Homo sapiens
Category: Metabolic

Description:
Cardiolipin (CL) is an important component of the inner mitochondrial membrane where it constitutes about 20% of the total lipid composition. It is essential for the optimal function of numerous enzymes that are involved in mitochondrial energy metabolism (Wikipedia). Cardiolipin biosynthesis occurs mainly in the mitochondria, but there also exists an alternative synthesis route for CDP-diacylglycerol that takes place in the endoplasmic reticulum. This second route may supplement this pathway. All membrane-localized enzymes are coloured dark green in the image. First, dihydroxyacetone phosphate (or glycerone phosphate) from glycolysis is used by the cytosolic enzyme glycerol-3-phosphate dehydrogenase [NAD(+)] to synthesize sn-glycerol 3-phosphate. Second, the mitochondrial outer membrane enzyme glycerol-3-phosphate acyltransferase esterifies an acyl-group to the sn-1 position of sn-glycerol 3-phosphate to form 1-acyl-sn-glycerol 3-phosphate (lysophosphatidic acid or LPA). Third, the enzyme 1-acyl-sn-glycerol-3-phosphate acyltransferase converts LPA into phosphatidic acid (PA or 1,2-diacyl-sn-glycerol 3-phosphate) by esterifying an acyl-group to the sn-2 position of the glycerol backbone. PA is then transferred to the inner mitochondrial membrane to continue cardiolipin synthesis. Fourth, magnesium-dependent phosphatidate cytidylyltransferase catalyzes the conversion of PA into CDP-diacylglycerol. Fifth, CDP-diacylglycerol--glycerol-3-phosphate 3-phosphatidyltransferase synthesizes phosphatidylglycerophosphate (PGP). Sixth, phosphatidylglycerophosphatase and protein-tyrosine phosphatase dephosphorylates PGP to form phosphatidylglycerol (PG). Last, cardiolipin synthase catalyzes the synthesis of cardiolipin by transferring a phosphatidyl group from a second CDP-diacylglycerol to PG. It requires a divalent metal cation cofactor.

Reactions among these elements:
1. Dihydroxyacetone phosphate + NADH => Glycerol 3-phosphate + NAD; catalyst: Glycerol-3-phosphate dehydrogenase [NAD(+)], cytoplasmic (GPD1)
2. Stearidonoyl-CoA + Glycerol 3-phosphate => Coenzyme A + LysoPA(18:4(6Z,9Z,12Z,15Z)/0:0); catalyst: Glycerol-3-phosphate acyltransferase (GPAM)

Proteins:
Glycerol-3-phosphate dehydrogenase [NAD(+)], cytoplasmic (GPD1, P21695); 1-Acyl-sn-glycerol-3-phosphate acyltransferase epsilon (AGPAT5, Q9NUQ2); Phosphatidate cytidylyltransferase 2 (CDS2, O95674); CDP-diacylglycerol--glycerol-3-phosphate 3-phosphatidyltransferase, mitochondrial (PGS1, Q32NB8); Phosphatidylglycerophosphatase and protein-tyrosine phosphatase 1 (PTPMT1, Q8WUK0); Cardiolipin synthase (CRLS1, Q9UJA2); Glycerol-3-phosphate acyltransferase

Genes in the diagram:
GPAM

Metabolites:
Coenzyme A; Cytidine monophosphate; Cytidine triphosphate; Dihydroxyacetone phosphate; Glycerol 3-phosphate; Hydrogen Ion; LysoPA(18:4(6Z,9Z,12Z,15Z)/0:0); NAD; NADH; PA(18:4(6Z,9Z,12Z,15Z)/16:1(9Z)); Palmitoleyl-CoA; PG(16:0/16:0); Phosphate; Pyrophosphate; Stearidonoyl-CoA; Water

References:
PMID 16678169, PMID 21173190, PMID 22409430, PMID 18238778, PMID 24549054, PMID 7772607, PMID 14702039, PMID 17974005